Cardiolipin Biosynthesis CL(11:0/a-13:0/17:0/20:0) (SMP0185743)

Organism: Homo sapiens
Category: Metabolite Pathway / Metabolic

Summary
Cardiolipin (CL) is an important component of the inner mitochondrial membrane where it constitutes about 20% of the total lipid composition. It is essential for the optimal function of numerous enzymes that are involved in mitochondrial energy metabolism (Wikipedia). Cardiolipin biosynthesis occurs mainly in the mitochondria, but there also exists an alternative synthesis route for CDP-diacylglycerol that takes place in the endoplasmic reticulum. This second route may supplement this pathway. All membrane-localized enzymes are coloured dark green in the image. First, dihydroxyacetone phosphate (or glycerone phosphate) from glycolysis is used by the cytosolic enzyme glycerol-3-phosphate dehydrogenase [NAD(+)] to synthesize sn-glycerol 3-phosphate. Second, the mitochondrial outer membrane enzyme glycerol-3-phosphate acyltransferase esterifies an acyl-group to the sn-1 position of sn-glycerol 3-phosphate to form 1-acyl-sn-glycerol 3-phosphate (lysophosphatidic acid or LPA). Third, the enzyme 1-acyl-sn-glycerol-3-phosphate acyltransferase converts LPA into phosphatidic acid (PA or 1,2-diacyl-sn-glycerol 3-phosphate) by esterifying an acyl-group to the sn-2 position of the glycerol backbone. PA is then transferred to the inner mitochondrial membrane to continue cardiolipin synthesis. Fourth, magnesium-dependent phosphatidate cytidylyltransferase catalyzes the conversion of PA into CDP-diacylglycerol. Fifth, CDP-diacylglycerol--glycerol-3-phosphate 3-phosphatidyltransferase synthesizes phosphatidylglycerophosphate (PGP). Sixth, phosphatidylglycerophosphatase and protein-tyrosine phosphatase dephosphorylates PGP to form phosphatidylglycerol (PG). Last, cardiolipin synthase catalyzes the synthesis of cardiolipin by transferring a phosphatidyl group from a second CDP-diacylglycerol to PG. It requires a divalent metal cation cofactor.

References
PMID 16678169, PMID 21173190, PMID 22409430, PMID 18238778, PMID 16460752, PMID 24549054, PMID 7772607, PMID 14702039, PMID 17974005